One carbon pool by folate in Blattabacterium sp. (Cryptocercus punctulatus) str. Cpu
Subsystem of Path2Models BMID000000141852, a genome-scale metabolic model of Blattabacterium sp. (Cryptocercus punctulatus) str. Cpu. It holds 19 reactions and 7 genes.
The model assigns no subsystems; reactions are grouped by the KEGG pathway of their KEGG reaction, so a group may be only a fragment of its pathway. Arrows are two-way because the pipeline did not curate directions.

- (6R)-5,10-methylenetetrahydrofolate + dUMP <=> dTMP + dihydrofolate(2-) in the intracellular. 5,10-Methylenetetrahydrofolate:dUMP C-methyltransferase (EC 2.1.1.45), encoded by BLBCPU_468.
- H(+) + NADH(2-) + dihydrofolate(2-) <=> (6S)-5,6,7,8-tetrahydrofolate + NAD(+) in the intracellular. 5,6,7,8-tetrahydrofolate:NAD+ oxidoreductase (EC 1.5.1.3), encoded by BLBCPU_417.
- H(+) + NADH(2-) + folate <=> dihydrofolate(2-) + NAD(+) in the intracellular. dihydrofolate:NAD+ oxidoreductase (EC 1.5.1.3), encoded by BLBCPU_417.
- H(+) + dihydrofolate(2-) + NADPH <=> NADP(+) + (6S)-5,6,7,8-tetrahydrofolate in the intracellular. 5,6,7,8-tetrahydrofolate:NADP+ oxidoreductase (EC 1.5.1.3), encoded by BLBCPU_417.
- H(+) + NADPH + folate <=> dihydrofolate(2-) + NADP(+) in the intracellular. dihydrofolate:NADP+ oxidoreductase (EC 1.5.1.3), encoded by BLBCPU_417.
- (6R)-5,10-methylenetetrahydrofolate + NADP(+) <=> (6R)-5,10-methenyltetrahydrofolate + NADPH in the intracellular. 5,10-methylenetetrahydrofolate:NADP+ oxidoreductase (EC 1.5.1.5), encoded by BLBCPU_411.
- H2O + N(1)-(5-phospho-D-ribosyl)glycinamide(1-) + (6R)-5,10-methenyltetrahydrofolate <=> 2 H(+) + N(2)-formyl-N(1)-(5-phospho-D-ribosyl)glycinamide(2-) + (6S)-5,6,7,8-tetrahydrofolate in the intracellular. R04326 (EC 2.1.2.2), encoded by BLBCPU_450.
- H(+) + N(2)-formyl-N(1)-(5-phospho-D-ribosyl)glycinamide(2-) + (6S)-5,6,7,8-tetrahydrofolate <=> 10-formyltetrahydrofolate(2-) + N(1)-(5-phospho-D-ribosyl)glycinamide(1-) in the intracellular. 10-Formyltetrahydrofolate:5'-phosphoribosylglycinamide formyltransferase (EC 2.1.2.2), encoded by BLBCPU_450 or BLBCPU_449.
- 10-formyltetrahydrofolate(2-) + 5-amino-1-(5-phospho-D-ribosyl)imidazole-4-carboxamide(2-) <=> 5-formamido-1-(5-phospho-D-ribosyl)imidazole-4-carboxamide(2-) + (6S)-5,6,7,8-tetrahydrofolate in the intracellular. 10-Formyltetrahydrofolate:5'-phosphoribosyl-5-amino-4-imidazolecarboxamide formyltransferase (EC 2.1.2.3), encoded by BLBCPU_449 or BLBCPU_450.
- NH4(+) + dihydrolipoylprotein + (6R)-5,10-methylenetetrahydrofolate <=> (6S)-5,6,7,8-tetrahydrofolate + S(8)-aminomethyldihydrolipoylprotein in the intracellular. S-aminomethyldihydrolipoylprotein:(6S)-tetrahydrofolate aminomethyltransferase (ammonia-forming) (EC 2.1.2.10), encoded by BLBCPU_179.
- (6S)-5,6,7,8-tetrahydrofolate + N-formylmethionyl-tRNA(fMet) <=> 10-formyltetrahydrofolate(2-) + Met-tRNA(Met) in the intracellular. 10-Formyltetrahydrofolate:L-methionyl-tRNA N-formyltransferase (EC 2.1.2.9), encoded by BLBCPU_051.
- H2O + (6R)-5,10-methenyltetrahydrofolate <=> H(+) + 10-formyltetrahydrofolate(2-) in the intracellular. 5,10-Methenyltetrahydrofolate 5-hydrolase (decyclizing) (EC 3.5.4.9, 6.3.4.3), encoded by BLBCPU_411.
- ATP + formate + (6S)-5,6,7,8-tetrahydrofolate <=> 10-formyltetrahydrofolate(2-) + ADP + phosphate in the intracellular. Formate:tetrahydrofolate ligase (ADP-forming) (EC 3.5.4.9, 6.3.4.3), encoded by BLBCPU_449 or BLBCPU_450.
- 2 H(+) + 2 NADH(2-) + folate <=> (6S)-5,6,7,8-tetrahydrofolate + 2 NAD(+) in the intracellular. 5,6,7,8-tetrahydrofolate:NAD+ oxidoreductase (EC 1.5.1.3), encoded by BLBCPU_417.
- (6R)-5,10-methylenetetrahydrofolate + NAD(+) <=> NADH(2-) + (6R)-5,10-methenyltetrahydrofolate in the intracellular. 5,10-methylenetetrahydrofolate:NAD+ oxidoreductase (EC 1.5.1.15, 1.5.1.5), encoded by BLBCPU_411.
- H2O + (6R)-5,10-methenyltetrahydrofolate <=> H(+) + 5-Formyltetrahydrofolate in the intracellular. S-Aminomethyldihydrolipoylprotein:(6S)-tetrahydrofolate aminomethyltransferase (ammonia-forming) (EC 2.1.2.10), encoded by BLBCPU_179.
- 2 H(+) + 2 NADPH + folate <=> 2 NADP(+) + (6S)-5,6,7,8-tetrahydrofolate in the intracellular. 5,6,7,8-tetrahydrofolate:NADP+ oxidoreductase (EC 1.5.1.3), encoded by BLBCPU_417.
- (6R)-5,10-methylenetetrahydrofolate + H2O + glycine <=> L-serine + (6S)-5,6,7,8-tetrahydrofolate in the intracellular. 5,10-Methylenetetrahydrofolate:glycine hydroxymethyltransferase (EC 2.1.2.1), encoded by BLBCPU_179.
- D-alanine zwitterion + (6R)-5,10-methylenetetrahydrofolate + H2O <=> 2-methylserine zwitterion + (6S)-5,6,7,8-tetrahydrofolate in the intracellular. 5,10-Methylenetetrahydrofolate:D-alanine 2-hydroxymethyltransferase (EC 2.1.2.7), encoded by BLBCPU_179.

Genes: BLBCPU_450, BLBCPU_449, BLBCPU_468, BLBCPU_179, BLBCPU_417, BLBCPU_411, BLBCPU_051